MJR8396C (wtscott31/megasphaera-mjr8396c-gem): allantoin degradation to ureidoglycolate I (urea producing)
Organism: an organism or community that the file does not name
3 reactions and 1 gene.

1. Allantoin amidohydrolase (rxn01748_c0), EC 3.5.2.5
   H2O + Allantoin => Allantoate  (cytosol)
   Genes: KQ958170_1_26

2. Allantoin amidohydrolase (rxn15333_c0), EC 3.5.2.5
   H2O + (R)-Allantoin => Allantoate  (cytosol)
   Genes: KQ958170_1_26

3. (S)(+)-Allantoin amidohydrolase (rxn15334_c0), EC 3.5.2.5
   H2O + (S)-(+)-allantoin => Allantoate  (cytosol)
   Genes: KQ958170_1_26